Murein Recycling in an organism or community that the file does not name
Subsystem of B2M17 (sirno/niche_expansion_data), a genome-scale metabolic model of an organism or community that the file does not name. It holds 31 reactions and 12 genes.
The model file names no subsystems; reactions are grouped by the subsystem or pathway that their identifiers have in BiGG, VMH, KEGG or MetaCyc, so a group may be only a fragment of its pathway.

reaction | equation | compartment | EC | gene rule | PMID
D-alanine-D-alanine dipeptidase | D-Alanyl-D-alanine + H2O => 2 D-Alanine | cytosol | 3.4.13.22 | SEED_fig_6666666_304719_peg_1044 | -
L-alanyl-gamma-glutamate epimerase | L-alanine-D-glutamate <=> L-alanine-L-glutamate | cytosol | 5.1.1.20 | - | -
L-alanyl-gamma-L-glutamate peptidase | L-alanine-L-glutamate + H2O => L-Alanine + L-Glutamate | cytosol | 3.4.13.18 | SEED_fig_6666666_304719_peg_1893 | -
Murein D,D-endopeptidase (murein4px4px4p) (periplasm) | H2O + Three disacharide linked murein units (tetrapeptide crosslinked tetrapeptide (A2pm->D-ala) & tetrapeptide corsslinked tetrapeptide (A2pm->D-ala)) (middle of chain) => Three disacharide linked murein units (tetrapeptide crosslinked tetrapeptide (A2pm->D-ala), one uncrosslinked tetrapaptide) (middle of chain) | periplasm | - | - | -
Murein lytic transglycosylase (murein4px4p4p) (periplasm) | Three disacharide linked murein units (tetrapeptide crosslinked tetrapeptide (A2pm->D-ala), one uncrosslinked tetrapaptide) (middle of chain) => N-Acetyl-D-glucosamine(anhydrous)N-Acetylmuramyl-tetrapeptide + Two disacharide linked murein units, tetrapeptide corsslinked tetrapeptide (A2pm->D-ala) (middle of chain) | periplasm | - | SEED_fig_6666666_304719_peg_1556 | -
N-Acetyl-D-glucosamine(anhydrous)N-Acetylmuramyl-tetrapeptide amidase (periplasm) | N-Acetyl-D-glucosamine(anhydrous)N-Acetylmuramyl-tetrapeptide + H2O => L-alanine-D-glutamate-meso-2,6-diaminoheptanedioate-D-alanine + N-Acetyl-D-glucosamine(anhydrous)N-Acetylmuramic acid | periplasm | - | SEED_fig_6666666_304719_peg_1115 | -
Tetrapeptide (LalaDgluMdapDala) transport via ABC system (periplasm) | ATP [cytosol] + H2O [cytosol] + L-alanine-D-glutamate-meso-2,6-diaminoheptanedioate-D-alanine [periplasm] => L-alanine-D-glutamate-meso-2,6-diaminoheptanedioate-D-alanine [cytosol] + ADP [cytosol] + H+ [cytosol] + Phosphate [cytosol] | several | - | - | -
Tetrapeptide L,D-carboxypeptidase | L-alanine-D-glutamate-meso-2,6-diaminoheptanedioate-D-alanine + H2O => L-alanine-D-glutamate-meso-2,6-diaminoheptanedioate + D-Alanine | cytosol | - | SEED_fig_6666666_304719_peg_3089 | -
UDP-N-acetylmuramate:L-alanyl-gamma-D-glutamyl-meso-diaminopimelate ligase | L-alanine-D-glutamate-meso-2,6-diaminoheptanedioate + ATP + UDP-N-acetylmuramate => ADP + H+ + Phosphate + UDP-N-acetylmuramoyl-L-alanyl-D-gamma-glutamyl-meso-2,6-diaminopimelate | cytosol | - | SEED_fig_6666666_304719_peg_352 | -
UDP-N-acetylmuramate:L-alanyl-gamma-D-glutamyl-meso-diaminopimelate-D-alanine ligase | L-alanine-D-glutamate-meso-2,6-diaminoheptanedioate-D-alanine + ATP + UDP-N-acetylmuramate => ADP + H+ + Phosphate + UDP-N-acetylmuramoyl-L-alanyl-D-gamma-glutamyl-meso-2,6-diaminopimelate-D-alanine | cytosol | - | SEED_fig_6666666_304719_peg_352 | -
UDP-N-acetylmuramoyl-L-alanyl-D-gamma-glutamyl-meso-2,6-diaminopimelate-D-alanine L,D-carboxypeptidase | H2O + UDP-N-acetylmuramoyl-L-alanyl-D-gamma-glutamyl-meso-2,6-diaminopimelate-D-alanine => D-Alanine + UDP-N-acetylmuramoyl-L-alanyl-D-gamma-glutamyl-meso-2,6-diaminopimelate | cytosol | - | SEED_fig_6666666_304719_peg_3089 | -
GlcNAc-anhMurNAc tetrapeptide transport in via proton symport (periplasm) | N-Acetyl-D-glucosamine(anhydrous)N-Acetylmuramyl-tetrapeptide [periplasm] + H+ [periplasm] => N-Acetyl-D-glucosamine(anhydrous)N-Acetylmuramyl-tetrapeptide [cytosol] + H+ [cytosol] | several | - | - | -
N-Acetyl-D-glucosamine(anhydrous)N-Acetylmuramyl-tetrapeptide amidase | N-Acetyl-D-glucosamine(anhydrous)N-Acetylmuramyl-tetrapeptide + H2O => L-alanine-D-glutamate-meso-2,6-diaminoheptanedioate-D-alanine + N-Acetyl-D-glucosamine(anhydrous)N-Acetylmuramic acid | cytosol | - | SEED_fig_6666666_304719_peg_1115 | -
N-Acetyl-D-glucosamine(anhydrous)N-Acetylmuramyl beta -1,4-N-acetylglucosaminidase | N-Acetyl-D-glucosamine(anhydrous)N-Acetylmuramic acid + H2O => N-Acetyl-D-glucosamine + 1,6-anhydrous-N-Acetylmuramate | cytosol | - | - | -
N-acetylglucosamine kinase | N-Acetyl-D-glucosamine + ATP => N-Acetyl-D-glucosamine 6-phosphate + ADP + H+ | cytosol | 2.7.1.59 | - | -
1,6-anhydrous-N-Acetylmuramate kinase | 1,6-anhydrous-N-Acetylmuramate + ATP + H2O => N-acetylmuramate 6-phosphate + ADP + H+ | cytosol | - | SEED_fig_6666666_304719_peg_1978 | -
N-Acetyl-D-glucosamine(anhydrous)N-Acetylmuramyl-tetrapeptide L,D-carboxypeptidase | N-Acetyl-D-glucosamine(anhydrous)N-Acetylmuramyl-tetrapeptide + H2O => D-Alanine + N-Acetyl-D-glucosamine(anhydrous)N-Acetylmuramyl-tripeptide | cytosol | - | SEED_fig_6666666_304719_peg_3089 | -
N-Acetyl-D-glucosamine(anhydrous)N-Acetylmuramyl-tripeptide amidase | N-Acetyl-D-glucosamine(anhydrous)N-Acetylmuramyl-tripeptide + H2O => L-alanine-D-glutamate-meso-2,6-diaminoheptanedioate + N-Acetyl-D-glucosamine(anhydrous)N-Acetylmuramic acid | cytosol | - | SEED_fig_6666666_304719_peg_1115 | -
N-Acetyl-D-glucosamine(anhydrous)N-Acetylmuramyl-tetrapeptide beta -1,4-N-acetylglucosaminidase | N-Acetyl-D-glucosamine(anhydrous)N-Acetylmuramyl-tetrapeptide + H2O => N-Acetyl-D-glucosamine + 1,6-anhydrous-N-Acetylmuramyl-tetrapeptide | cytosol | - | - | -
Anhydrous-N-Acetylmuramyl-tetrapeptide amidase | 1,6-anhydrous-N-Acetylmuramyl-tetrapeptide + H2O => L-alanine-D-glutamate-meso-2,6-diaminoheptanedioate-D-alanine + 1,6-anhydrous-N-Acetylmuramate | cytosol | - | SEED_fig_6666666_304719_peg_1115 | -
Anhydrous-N-Acetylmuramyl-tetrapeptide L,D-carboxypeptidase | 1,6-anhydrous-N-Acetylmuramyl-tetrapeptide + H2O => D-Alanine + 1,6-anhydrous-N-Acetylmuramyl-tripeptide | cytosol | - | SEED_fig_6666666_304719_peg_3089 | -
Anhydrous-N-Acetylmuramyl-tripeptide amidase | 1,6-anhydrous-N-Acetylmuramyl-tripeptide + H2O => L-alanine-D-glutamate-meso-2,6-diaminoheptanedioate + 1,6-anhydrous-N-Acetylmuramate | cytosol | - | SEED_fig_6666666_304719_peg_1115 | -
Murein D,D-endopeptidase (murein4px4p) (periplasm) | H2O + Two disacharide linked murein units, tetrapeptide corsslinked tetrapeptide (A2pm->D-ala) (middle of chain) => Two linked disacharide tetrapeptide murein units (uncrosslinked, middle of chain) | periplasm | - | - | -
Murein lytic transglycosylase (murein4p4p) (periplasm) | Two linked disacharide tetrapeptide murein units (uncrosslinked, middle of chain) => 2 N-Acetyl-D-glucosamine(anhydrous)N-Acetylmuramyl-tetrapeptide | periplasm | - | SEED_fig_6666666_304719_peg_1556 | -
Murein L,D-endopeptidase (murein3px3p) (periplasm) | H2O + Two disacharide linked murein units, tripeptide crosslinked tripeptide (A2pm->A2pm) (middle of chain) => Two linked disacharide tripeptide murein units (uncrosslinked, middle of chain) | periplasm | - | SEED_fig_6666666_304719_peg_2123 or SEED_fig_6666666_304719_peg_3138 or SEED_fig_6666666_304719_peg_3305 or SEED_fig_6666666_304719_peg_893 or SEED_fig_6666666_304719_peg_967 | -
Murein lytic transglycosylase (murein3p3p) (periplasm) | Two linked disacharide tripeptide murein units (uncrosslinked, middle of chain) => 2 N-Acetyl-D-glucosamine(anhydrous)N-Acetylmuramyl-tripeptide | periplasm | - | SEED_fig_6666666_304719_peg_1556 | -
N-Acetyl-D-glucosamine(anhydrous)N-Acetylmuramyl-tripeptide amidase (periplasm) | N-Acetyl-D-glucosamine(anhydrous)N-Acetylmuramyl-tripeptide + H2O => L-alanine-D-glutamate-meso-2,6-diaminoheptanedioate + N-Acetyl-D-glucosamine(anhydrous)N-Acetylmuramic acid | periplasm | - | SEED_fig_6666666_304719_peg_1115 | -
Tripeptide (LalaDgluMdap) transport via ABC system (periplasm) | ATP [cytosol] + H2O [cytosol] + L-alanine-D-glutamate-meso-2,6-diaminoheptanedioate [periplasm] => L-alanine-D-glutamate-meso-2,6-diaminoheptanedioate [cytosol] + ADP [cytosol] + H+ [cytosol] + Phosphate [cytosol] | several | - | - | -
GlcNAc-anhMurNAc tripeptide transport in via proton symport (periplasm) | N-Acetyl-D-glucosamine(anhydrous)N-Acetylmuramyl-tripeptide [periplasm] + H+ [periplasm] => N-Acetyl-D-glucosamine(anhydrous)N-Acetylmuramyl-tripeptide [cytosol] + H+ [cytosol] | several | - | - | -
Murein L,D-endopeptidase (murein5px3p) (periplasm) | H2O + Two disacharide linked murein units, pentapeptide corsslinked tripeptide (A2pm->A2pm) (middle of chain) => Two linked disacharide pentapeptide and tripeptide murein units (uncrosslinked, middle of chain) | periplasm | - | SEED_fig_6666666_304719_peg_2123 or SEED_fig_6666666_304719_peg_3138 or SEED_fig_6666666_304719_peg_3305 or SEED_fig_6666666_304719_peg_893 or SEED_fig_6666666_304719_peg_967 | -
Murein lytic transglycosylase (murein4p3p) (periplasm) | Two linked disacharide tetrapeptide and tripeptide murein units (uncrosslinked, middle of chain) => N-Acetyl-D-glucosamine(anhydrous)N-Acetylmuramyl-tripeptide + N-Acetyl-D-glucosamine(anhydrous)N-Acetylmuramyl-tetrapeptide | periplasm | - | SEED_fig_6666666_304719_peg_1556 | -